One subsystem of 1965571.0 (lanl/friendlyNets), a genome-scale metabolic model of Erysipelatoclostridium sp. An173: 3 reactions and 1 gene.
The model file names no subsystems; reactions are grouped by the subsystem or pathway that their identifiers have in BiGG, VMH, KEGG or MetaCyc, so a group may be only a fragment of its pathway.

1. GTP 7,8-8,9-dihydrolase, EC 3.5.4.16
   H2O + GTP => Formate + H+ + 7,8-Dihydroneopterin 3'-triphosphate  (cytosol)
   Genes: WP_087300735.1

2. 1,4-dihydroxy-2-naphthoate octaprenyltransferase, EC 2.5.1.74
   1-4-Dihydroxy-2-naphthoate + Farnesylfarnesylgeraniol => 2-Demethylmenaquinol 8 + CO2 + PPi  (cytosol)

3. S-adenosylmethione:2-demthylmenaquinole methyltransferase (menaquinone 8), EC 2.1.1.163
   S-Adenosyl-L-methionine + 2-Demethylmenaquinol 8 => S-Adenosyl-homocysteine + H+ + Menaquinol 8  (cytosol)

Subsystem: superpathway of chorismate metabolism